One subsystem of 102148.0 (lanl/friendlyNets), a genome-scale metabolic model of Solobacterium moorei: 11 reactions and 12 genes.
The model file names no subsystems; reactions are grouped by the subsystem or pathway that their identifiers have in BiGG, VMH, KEGG or MetaCyc, so a group may be only a fragment of its pathway.

1. ATP:D-tagatose-6-phosphate 1-phosphotransferase, EC 2.7.1.11, 2.7.1.144, 2.7.1.56
   D-Tagatose 6-phosphate + ATP => D-Tagatose 1,6-biphosphate + ADP + H+  (cytosol)
   Genes: pfkA [WP_006525584.1]

2. UDPglucose 4-epimerase, EC 5.1.3.2
   UDP-glucose <=> UDP-galactose  (cytosol)
   Genes: WP_118764343.1 or WP_118765231.1

3. UDP-D-galactopyranose furanomutase, EC 5.4.99.9
   UDP-galactose <=> UDP-D-galacto-1,4-furanose  (cytosol)
   Genes: glf [WP_028077686.1]

4. Protein-N(pai)-phosphohistidine:sugar N(pai)-phosphotransferase, EC 2.7.1.69
   Dulcose + Protein N-pros-phosphohistidine <=> Galactitol 1-phosphate + Protein histidine  (cytosol)
   Genes: WP_118764208.1 or WP_118764828.1 or WP_118764208.1 or WP_118764863.1 or WP_118764009.1 or WP_118764208.1

5. N-Acetyl-D-galactosamine 6-phosphate amidohydrolase, EC 3.5.1.25
   N-Acetyl-D-galactosamine 6-phosphate + H2O <=> D-Galactosamine 6-phosphate + Acetate  (cytosol)
   Genes: WP_118764211.1

6. a-galactosidase (stachyose), EC 3.2.1.22
   Stachyose + H2O => Galactose + Melitose  (cytosol)
   Genes: WP_118764612.1

7. melibiose galactohydrolase, EC 3.2.1.22
   H2O + Melibiose <=> D-Glucose + Galactose  (cytosol)
   Genes: WP_118764612.1

8. ATP:D-galactose 1-phosphotransferase, EC 2.7.1.6
   ATP + Galactose => D-Galactose 1-phosphate + ADP + H+  (cytosol)
   Genes: WP_040627999.1

9. Raffinose galactohydrolase, EC 3.2.1.22
   Melitose + H2O => Sucrose + Galactose  (cytosol)
   Genes: WP_118764612.1

10. sucrose glucohydrolase, EC 3.2.1.10, 3.2.1.20, 3.2.1.48
   Sucrose + H2O => D-Glucose + D-Fructose  (cytosol)
   Genes: WP_118764817.1

11. rxn03838, EC 3.2.1.22
   Manninotriose + H2O => Galactose + Melibiose  (cytosol)
   Genes: WP_118764612.1

Subsystem: Galactose metabolism